Exchange and demand reactions in an organism or community that the file does not name
Subsystem of Solarfood_original (AzizBenA/iABA974_SoF1_GEM), a genome-scale metabolic model of an organism or community that the file does not name. It holds 150 reactions.

Boundary reactions, cytosol, leaves the system: 2-Octaprenyl-6-hydroxyphenol; Molybdate; 4-Hydroxy-benzyl alcohol.

Boundary reactions, extracellular space, leaves the system: 2',3'-Cyclic AMP; 2',3'-Cyclic CMP; 2',3'-Cyclic GMP; 2',3'-Cyclic UMP; 2,5-diketo-D-gluconate; 2-Dehydro-3-deoxy-D-gluconate; 2 methylbutyraldehyde; 3 UMP; 4 Hydroxyphenylacetic acid C8H8O3; Trans 4 Hydroxy L proline; 5-Dehydro-D-gluconate; 5'-deoxyribose; 5-Methylcytosine; Acetaldehyde; Acetamide; D-Alanine; L-Alanine; D-Alanyl-D-alanine; L alaninylhistidine; L alaninylleucine; L alaninylthreonine; L alaninyltryptophan; AMP; N-Acetyl-D-glucosamine(anhydrous)N-Acetylmuramic acid; L-Arginine; L-Asparagine; L-Aspartate; Benzoate; L-Carnosine; Cys Gly; Choline; Choline sulfate; Citrate; CMP; Cu+; L-Cysteine; Cytidine; Dextrin; Ethanolamine; Ferrypyoverdine P putida KT2440 specific; Folate; Sn-Glycero-3-phosphocholine; Sn-Glycero-3-phosphoethanolamine; Glycerophosphoglycerol; Sn-Glycero-3-phospho-1-inositol; Glycerophosphoserine; D-Glucose; L-Glutamine; L-Glutamate; Glycine; Glycine betaine; Glycerol 2-phosphate; Glycerol 3-phosphate; L glycinylglutamine; L glycinylglutamate; L Glycinylmethionine; Glycylphenylalanine; L glycinylserine; GMP; Guanosine; Reduced glutathione; Hydrogen peroxide; Hydrogen sulfide; Hexanesulfonate; L-Histidine; L histidinylglycine; L histidinylhistidine; Isobutanol; L-Isoleucine; Indole 3 acetate; Myo-Inositol; L-Leucine; Leucylleucine; L-Lysine; Maltose; Maltohexaose; D-Mannose 1-phosphate; Methanol; L-Methionine; NMN; Nitric oxide; Ornithine; Phenylacetaldehyde; Phenethylamine; L-Phenylalanine; Protoheme; Propanoyl phosphate; 1-Propanol; Phosphonate; L-Proline; L-Prolinylglycine; D-O-Phosphoserine; O-Phospho-L-serine; Putrescine; Pyridoxamine; Pyoverdine P putida specific; Alpha-D-Ribose 5-phosphate; D-Ribose; N Ribosylnicotinamide; Sulfur; Salicylate; Selenate; L-Serine; Selenite; Spermidine; Starch; Sucrose; D-tartrate; Taurine; Thiamin; L-Threonine; L-Threonine O-3-phosphate; Toluene; L-Tryptophan; Thiosulfate; L-Tyrosine; UDPglucose; Urate; Urea; Uridine; L-Valine; D-Gluconate; Nitrate; Succinate; Ethanol; Nitrogen; Nitrite.

Boundary reactions, extracellular space, both ways: Calcium; Chloride; CO2; Co2+; Copper; Fe2+; Iron (Fe3+); H2O; H+; Potassium; Magnesium; Manganese; Molybdate; Ammonium; O2; Phosphate; Sulfate; Zinc; Nickel.

Boundary reactions, cytosol, both ways: Pre existent Polyhydroxyalkanoate granule.